One subsystem of EMBL GEMs Cutibacterium granulosum DSM 20700, a genome-scale metabolic model of Cutibacterium granulosum DSM 20700: 3 reactions and 2 genes.
The model file names no subsystems; reactions are grouped by the subsystem or pathway that their identifiers have in BiGG, VMH, KEGG or MetaCyc, so a group may be only a fragment of its pathway.

- L-Homoserine + NAD+ ⇌ L-Aspartate 4-semialdehyde + H+ + NADH in the cytosol. HSDx (EC 1.1.1.3), encoded by WP_051167165.1.
- L-Allo-threonine → Acetaldehyde + Glycine in the cytosol. L-allo-Threonine Aldolase (EC 4.1.2.5), encoded by TPCG7_RS01395 [WP_021103950_1].
- L-Threonine → Acetaldehyde + Glycine in the cytosol. Threonine aldolase (EC 4.1.2.5), encoded by TPCG7_RS01395 [WP_021103950_1].

Subsystem: Glycine, serine, alanine, and threonine metabolism